553190.4 (emmamglass/bacterialvaginosis_interactions): Tyrosine metabolism
Organism: Gardnerella vaginalis 409-05
5 reactions and 4 genes.
The model file names no subsystems; reactions are grouped by the subsystem or pathway that their identifiers have in BiGG, VMH, KEGG or MetaCyc, so a group may be only a fragment of its pathway.
The model names genes by KEGG entries, such as mtv:RVBD_0781. These are probably homologs, not this organism's own genes.

1. 3,4-Dihydroxy-L-Phenylalanine:Oxygen 4,5-Oxidoreductase (Recyclizing), EC 1.13.11.-, 1.13.11.29
   L-Dopa + O2 -> 4-(L-Alanin-3-yl)-2-hydroxy-cis,cis-muconate 6-semialdehyde + H+  (cytosol)
   Genes: mtv:RVBD_0781

2. 5-Oxopent-3-ene-1,2,5-tricarboxylate carboxy-lyase, EC 4.1.1.68
   5-Carboxy-2-oxohept-3-enedioate + H+ -> 2-Hydroxyhepta-2,4-dienedioate + CO2  (cytosol)
   Genes: aad:TC41_0457

3. rxn02885, EC 5.3.2.M1, 5.3.3.-
   2-Oxohept-3-enedioate <-> 2-Hydroxyhepta-2,4-dienedioate  (cytosol)
   Genes: aad:TC41_0457

4. 3-(4-Hydroxyphenyl)pyruvate keto-enol-isomerase, EC 5.3.2.1
   p-hydroxyphenylpyruvate -> 4-Hydroxy-enol-phenylpyruvate  (cytosol)
   Genes: pmf:P9303_17651

5. 3,4-Dihydroxyphenylglycolaldehyde Reductase, EC 1.1.1.1
   3,4-Dihydroxymandelaldehyde + NADH + H+ <-> 3,4-Dihydroxyphenylethyleneglycol + NAD  (cytosol)
   Genes: gva:HMPREF0424_0254

Genes: mtv:RVBD_0781, aad:TC41_0457, pmf:P9303_17651, gva:HMPREF0424_0254